aliphatic glucosinolate biosynthesis, side chain elongation cycle in an organism or community that the file does not name
Subsystem of C_symbiosum (DriesClose/Validation-PaRMMoSaHN), a genome-scale metabolic model of an organism or community that the file does not name. It holds 3 reactions and 2 genes.

reaction | equation | compartment | EC | gene rule | PMID
(2R,3S)-3-methylmalate:NAD+ oxidoreductase | NAD + D-erythro-3-Methylmalate → CO2 + NADH + 2-Oxobutyrate | cytosol | 1.1.1.85 | NOEMGP_08405 or NOEMGP_18765 | -
3-Isopropylmalate:NAD+ oxidoreductase | NAD + 3-Isopropylmalate ⇌ H+ + NADH + 2-isopropyl-3-oxosuccinate | cytosol | 1.1.1.85 | NOEMGP_08405 or NOEMGP_18765 | -
3-isopropylmalate dehydrogenase | NAD + 3-Isopropylmalate → CO2 + NADH + 4MOP | cytosol | 1.1.1.85 | NOEMGP_08405 or NOEMGP_18765 | -

Genes: NOEMGP_08405, NOEMGP_18765